One subsystem of 47671.4 (emmamglass/ProbioticsAndWomensHealth), a genome-scale metabolic model of Lautropia mirabilis: 23 reactions and 27 genes.
The model file names no subsystems; reactions are grouped by the subsystem or pathway that their identifiers have in BiGG, VMH, KEGG or MetaCyc, so a group may be only a fragment of its pathway.
Identifiers like mmar:MODMU_3069 are KEGG genes, often of other species, which seem to stand in for this genome's matching genes.

reaction | equation | compartment | EC | gene rule | PMID
Creatine amidinohydrolase | Creatine + H2O -> Urea + Sarcosine | cytosol | 3.5.3.3 | mmar:MODMU_3069 | -
ATP:L-homoserine O-phosphotransferase | ATP + L-Homoserine -> O-Phospho-L-homoserine + ADP + H+ | cytosol | 2.7.1.39 | lmir:NCTC12852_02273 or this:HZT40_22850 | -
O-Phospho-L-homoserine phospho-lyase (adding water) | H2O + O-Phospho-L-homoserine -> L-Threonine + Phosphate | cytosol | 4.2.3.1, 4.2.99.2 | lmir:NCTC12852_02164 | -
L-serine dehydratase | L-Threonine -> NH3 + 2-Oxobutyrate | cytosol | 4.3.1.19 | lmir:NCTC12852_00101 | -
L-O-Phosphoserine phosphohydrolase | phosphoserine + H2O -> Phosphate + L-Serine | cytosol | 3.1.3.3 | lmir:NCTC12852_01841 | -
5,10-Methylenetetrahydrofolate:glycine hydroxymethyltransferase | L-Serine + Tetrahydrofolate <-> H2O + Glycine + 5-10-Methylenetetrahydrofolate | cytosol | 2.1.2.1 | lmir:NCTC12852_02579 | -
Glycine-Cleavage Complex (Lipoylprotein), Mitochondrial | Lipoylprotein + Glycine + H+ <-> CO2 + S-Aminomethyldihydrolipoylprotein | cytosol | 1.4.4.2 | lmir:NCTC12852_00988 | -
S-Aminomethyldihydrolipoylprotein:(6S)-Tetrahydrofolate Aminomethyltransferase (Ammonia-Forming) | Tetrahydrofolate + S-Aminomethyldihydrolipoylprotein <-> 5-10-Methylenetetrahydrofolate + Dihydrolipolprotein + NH3 | cytosol | 2.1.2.10 | lmir:NCTC12852_00987 or hme:HFX_0365 | -
dihydrolipoylprotein:NAD+ oxidoreductase | NAD + Dihydrolipolprotein <-> NADH + H+ + Lipoylprotein | cytosol | 1.8.1.4 | lmir:NCTC12852_01822 or lmir:NCTC12852_01582 | -
Tryptophan Synthase | L-Serine + Indoleglycerol phosphate <-> H2O + L-Tryptophan + Glyceraldehyde3-phosphate | cytosol | 4.2.1.20 | lmir:NCTC12852_01516 or lmir:NCTC12852_01515 or lmir:NCTC12852_00017 | -
Cdp-Diacylglycerol:L-Serine 3-Phosphatidyltransferase | L-Serine + CDP-diacylglycerol <-> CMP + H+ + ps_BS | cytosol | 2.7.8.8 | lmir:NCTC12852_02130 | -
L-Serine Ammonia-Lyase | L-Serine -> NH3 + Pyruvate | cytosol | 4.2.1.13, 4.3.1.17, 4.3.1.19 | lmir:NCTC12852_00101 | -
N2-acetyl-L-2,4-diaminobutanoate amidohydrolase | (2S)-2-acetamido-4-aminobutanoate + H2O <-> L-2,4-Diaminobutyrate + Acetate | cytosol | 3.5.1.-, 3.5.1.125 | mfla:GO485_28205 or daa:AKL17_0185 | -
choline,reduced-ferredoxin:oxygen oxidoreductase | Choline + O2 + 2 H+ + 2 Reducedferredoxin <-> Betaine aldehyde + 2 H2O + 2 Oxidizedferredoxin | cytosol | 1.14.15.7 | lmir:NCTC12852_02256 | -
Betaine-Aldehyde Dehydrogenase | H2O + NAD + Betaine aldehyde <-> BET + NADH + 2 H+ | cytosol | 1.2.1.8 | lmir:NCTC12852_00559 | -
P-Cumic Alcohol:Nadp+ Oxidoreductase | H2O + NADP + Betaine aldehyde <-> NADPH + 2 H+ + BET | cytosol | 1.2.1.8 | lmir:NCTC12852_00559 | -
3Php Transaminase | 2-Oxoglutarate + phosphoserine <-> 3-Phosphonooxypyruvate + L-Glutamate | cytosol | 2.6.1.52 | lmir:NCTC12852_02409 | -
Phosphoglycerate Dehydrogenase | NAD + 3-Phosphoglycerate <-> NADH + H+ + 3-Phosphonooxypyruvate | cytosol | 1.1.1.95 | lmir:NCTC12852_01939 | -
Aspartate Kinase | ATP + L-Aspartate <-> ADP + 4-Phospho-L-aspartate | cytosol | 2.7.2.4 | lmir:NCTC12852_02051 | -
Aspartate-Semialdehyde Dehydrogenase | 4-Phospho-L-aspartate + NADPH + H+ <-> L-Aspartate4-semialdehyde + NADP + Phosphate | cytosol | 1.2.1.11 | lmir:NCTC12852_01511 or kci:CKCE_0405 | -
Homoserine Dehydrogenase | NAD + L-Homoserine <-> NADH + H+ + L-Aspartate4-semialdehyde | cytosol | 1.1.1.3 | lmir:NCTC12852_02165 | -
Homoserine Dehydrogenase | NADP + L-Homoserine <-> NADPH + H+ + L-Aspartate4-semialdehyde | cytosol | 1.1.1.3 | lmir:NCTC12852_02165 | -
rxn07840 | Ectoine + O2 + 2-Oxoglutarate -> 5-Hydroxyectoine + CO2 + Succinate | cytosol | 1.14.11.-, 1.14.11.55 | palk:PSAKL28_22120 | -

Genes: lmir:NCTC12852_00987, hme:HFX_0365, lmir:NCTC12852_00988, lmir:NCTC12852_02579, mmar:MODMU_3069, lmir:NCTC12852_01511, kci:CKCE_0405, lmir:NCTC12852_02273, this:HZT40_22850, lmir:NCTC12852_01841, mfla:GO485_28205, daa:AKL17_0185, lmir:NCTC12852_01822, lmir:NCTC12852_01582, lmir:NCTC12852_02256, lmir:NCTC12852_01516, lmir:NCTC12852_01515, lmir:NCTC12852_00017, lmir:NCTC12852_02130, lmir:NCTC12852_02164, lmir:NCTC12852_00559, lmir:NCTC12852_02409, lmir:NCTC12852_01939, lmir:NCTC12852_02051, palk:PSAKL28_22120, lmir:NCTC12852_02165, lmir:NCTC12852_00101

Subsystem: Glycine, serine and threonine metabolism